SRR9220605.asm1 (Gibbons-Lab/2021_microbiome_course_data): Nicotinate and nicotinamide metabolism
Organism: an organism or community that the file does not name
3 reactions and 3 genes.
The model file names no subsystems; reactions are grouped by the subsystem or pathway that their identifiers have in BiGG, VMH, KEGG or MetaCyc, so a group may be only a fragment of its pathway.

- L-Aspartate + NAD+ -> 2 H+ + Iminoaspartate + NADH in the cytosol. L-aspartate oxidase (EC 1.4.1.21), encoded by k141_216_94 or k141_330_97. Rhea 42440, 42441; KEGG R07410; MetaNetX MNXR96089.
- L-Aspartate + NADP+ -> 2 H+ + Iminoaspartate + NADPH in the cytosol. L-aspartate oxidase (EC 1.4.1.21), encoded by k141_216_94 or k141_330_97. Rhea 42444, 42445; KEGG R07407; MetaNetX MNXR96090.
- H+ + Nicotinate + 5-Phospho-alpha-D-ribose 1-diphosphate <-> Nicotinate D-ribonucleotide + Diphosphate in the cytosol. NAPRTase (rev) (EC 2.4.2.11), encoded by k141_388_55. Rhea 13393, 13394; MetaNetX MNXR101910.